blankName (saracardoso/Metabolic_Models): Folate metabolism
Organism: Homo sapiens
62 reactions and 18 genes.

reaction | equation | compartment | EC | gene rule | PMID
MAR03925 | dihydrobiopterin + H+ + NADH <=> NAD+ + tetrahydrobiopterin | cytosol | 1.5.1.34 | QDPR | 7317032
MAR04654 | folate + NADH <=> dihydrofolate + NAD+ | cytosol | 1.5.1.3 | DHFR2 or DHFR | 15153070, 1631094, 6882460
MAR04332 | dihydrofolate + H+ + NADH <=> NAD+ + THF | cytosol | 1.5.1.3 | DHFR2 or DHFR | 15153070, 1631094, 6882460
MAR03972 | formaldehyde + THF => 5,10-methylene-THF + H2O | cytosol | - | - | - Closed in the default model.
MAR04442 | 5,10-methenyl-THF + NADPH <=> 5,10-methylene-THF + NADP+ | cytosol | 1.5.1.5 | MTHFD1 | 12937168, 14597174, 15033905, 16171773, 23838, 3053686, 8218174
MAR04446 | 5,10-methylene-THF + 2 H+ + NADPH => 5-methyl-THF + NADP+ | cytosol | 1.5.1.20 | MTHFR | 7920641 Closed in the default model.
MAR04448 | 5,10-methylene-THF + 2 H+ + NADH => 5-methyl-THF + NAD+ | cytosol | 1.5.1.20 | MTHFR | 1119805, 2383427 Closed in the default model.
MAR08144 | 5,10-methenyl-THF + NADH <=> 5,10-methylene-THF + NAD+ | cytosol | 1.5.1.5 | MTHFD1 | -
MAR04333 | dihydrofolate + H+ + NADPH <=> NADP+ + THF | cytosol | 1.5.1.3 | DHFR2 or DHFR | 15153070, 16171773, 1631094, 6882460, 962851
MAR04338 | ATP + formate + THF => 10-formyl-THF + ADP + Pi | cytosol | 3.5.4.9, 6.3.4.3 | MTHFD1 | 12024029, 16171773, 3053686
MAR04336 | 10-formyl-THF + H2O + NADP+ => CO2 + H+ + NADPH + THF | cytosol | 1.5.1.6 | ALDH1L2 or ALDH1L1 | 10204077, 12065246, 2733692, 3196754 Closed in the default model.
MAR08108 | 4 ATP + 4 glutamate + THF => 4 ADP + 4 H+ + pentaglutamyl-folate(THF) + 4 Pi | cytosol | 6.3.2.17 | FPGS | - Closed in the default model.
MAR08109 | ATP + glutamate + pentaglutamyl-folate(THF) => ADP + H+ + hexaglutamyl-folate(THF) + Pi | cytosol | 6.3.2.17 | FPGS | - Closed in the default model.
MAR08110 | ATP + glutamate + hexaglutamyl-folate(THF) => ADP + H+ + heptaglutamyl-folate(THF) + Pi | cytosol | 6.3.2.17 | FPGS | - Closed in the default model.
MAR04503 | 10-formyl-THF + H+ <=> 5,10-methenyl-THF + H2O | cytosol | 3.5.4.9 | MTHFD1 | 12937168, 16171773, 3053686
MAR03929 | 5,10-methenyl-THF + NH3 => 5-formiminotetrahydrofolate + H+ | cytosol | 4.3.1.4 | FTCD | 10673422, 10773664, 14697341, 15272307, 7050870 Closed in the default model.
MAR07908 | 10-formyl-THF + 4 ATP + 4 glutamate => 10-formyl-THF-glu(5) + 4 ADP + 4 H+ + 4 Pi | cytosol | 6.3.2.17 | FPGS | - Closed in the default model.
MAR07910 | 10-formyl-THF-glu(5) + ATP + glutamate => 10-formyl-THF-glu(6) + ADP + H+ + Pi | cytosol | 6.3.2.17 | FPGS | - Closed in the default model.
MAR07912 | 10-formyl-THF-glu(6) + ATP + glutamate => 10-formyl-THF-glu(7) + ADP + H+ + Pi | cytosol | 6.3.2.17 | FPGS | - Closed in the default model.
MAR04655 | folate + NADPH <=> dihydrofolate + NADP+ | cytosol | 1.5.1.3 | DHFR2 or DHFR | 15153070, 16171773, 1631094, 4396284, 6882460, 962851
MAR08105 | 4 ATP + dihydrofolate + 4 glutamate => 4 ADP + 4 H+ + pentaglutamyl-folate(DHF) + 4 Pi | cytosol | 6.3.2.17 | FPGS | - Closed in the default model.
MAR08106 | ATP + glutamate + pentaglutamyl-folate(DHF) => ADP + H+ + hexaglutamyl-folate(DHF) + Pi | cytosol | 6.3.2.17 | FPGS | - Closed in the default model.
MAR08107 | ATP + glutamate + hexaglutamyl-folate(DHF) => ADP + H+ + heptaglutamyl-folate(DHF) + Pi | cytosol | 6.3.2.17 | FPGS | - Closed in the default model.
MAR04656 | folate + NADPH => dihydrofolate + NADP+ | mitochondria | 1.5.1.3 | DHFR2 or DHFR | 15153070, 16171773, 1631094, 4396284, 6882460, 962851
MAR04335 | dihydrofolate + H+ + NADPH <=> NADP+ + THF | mitochondria | 1.5.1.3 | DHFR2 or DHFR | 15153070, 16171773, 1631094, 6882460, 962851
MAR03923 | glycine + NAD+ + THF => 5,10-methylene-THF + CO2 + H+ + NADH + NH3 | mitochondria | 1.8.1.4, 2.1.2.10 | DLD and GCSH and AMT and GLDC | 7916605
MAR04440 | 5,10-methenyl-THF + NADH <=> 5,10-methylene-THF + NAD+ | mitochondria | 1.5.1.15 | MTHFD2 or MTHFD2L | 12024029, 1392622, 16171773, 3258307, 8218174
MAR04444 | 5,10-methenyl-THF + NADPH <=> 5,10-methylene-THF + NADP+ | mitochondria | 1.5.1.5 | MTHFD2 or MTHFD1 or MTHFD1L | 12937168, 14597174, 15033905, 16171773, 23838, 3053686, 8218174
MAR04340 | ATP + formate + THF => 10-formyl-THF + ADP + Pi | mitochondria | 3.5.4.9, 6.3.4.3 | MTHFD2 or MTHFD1L or MTHFD2L | 12024029, 16171773, 3053686
MAR04505 | 10-formyl-THF + H+ <=> 5,10-methenyl-THF + H2O | mitochondria | 3.5.4.9 | MTHFD2 or MTHFD1L or MTHFD2L | 12937168, 16171773, 3053686
MAR04665 | 5,10-methenyl-THF + H2O => 5-formyl-THF + H+ | mitochondria | 2.1.2.10 | DLD and GCSH and AMT and GLDC | 7916605
MAR04666 | 5-formyl-THF + ATP => 5,10-methenyl-THF + ADP + Pi | mitochondria | 6.3.3.2 | MTHFS | 12207015, 12764149, 8522195
MAR07909 | 10-formyl-THF + 4 ATP + 4 glutamate => 10-formyl-THF-glu(5) + 4 ADP + 4 H+ + 4 Pi | mitochondria | 6.3.2.17 | FPGS | - Closed in the default model.
MAR07911 | 10-formyl-THF-glu(5) + ATP + glutamate => 10-formyl-THF-glu(6) + ADP + H+ + Pi | mitochondria | 6.3.2.17 | FPGS | - Closed in the default model.
MAR07913 | 10-formyl-THF-glu(6) + ATP + glutamate => 10-formyl-THF-glu(7) + ADP + H+ + Pi | mitochondria | 6.3.2.17 | FPGS | - Closed in the default model.
MAR08115 | 4 ATP + 4 glutamate + THF => 4 ADP + 4 H+ + pentaglutamyl-folate(THF) + 4 Pi | mitochondria | 6.3.2.17 | FPGS | - Closed in the default model.
MAR08116 | ATP + glutamate + pentaglutamyl-folate(THF) => ADP + H+ + hexaglutamyl-folate(THF) + Pi | mitochondria | 6.3.2.17 | FPGS | - Closed in the default model.
MAR08117 | ATP + glutamate + hexaglutamyl-folate(THF) => ADP + H+ + heptaglutamyl-folate(THF) + Pi | mitochondria | 6.3.2.17 | FPGS | - Closed in the default model.
MAR08112 | 4 ATP + dihydrofolate + 4 glutamate => 4 ADP + 4 H+ + pentaglutamyl-folate(DHF) + 4 Pi | mitochondria | 6.3.2.17 | FPGS | - Closed in the default model.
MAR08113 | ATP + glutamate + pentaglutamyl-folate(DHF) => ADP + H+ + hexaglutamyl-folate(DHF) + Pi | mitochondria | 6.3.2.17 | FPGS | - Closed in the default model.
MAR08114 | ATP + glutamate + hexaglutamyl-folate(DHF) => ADP + H+ + heptaglutamyl-folate(DHF) + Pi | mitochondria | 6.3.2.17 | FPGS | - Closed in the default model.
MAR09726 | 5-formyl-THF + glutamate => H+ + THF + N-formyl-L-glutamate | cytosol | 2.1.2.5 | FTCD | - Closed in the default model.
MAR07922 | 10-formyl-THF-glu(7) + H2O => 10-formyl-THF-glu(6) + glutamate | extracellular | 3.4.19.9 | GGH | - Closed in the default model.
MAR07921 | 10-formyl-THF-glu(6) + H2O => 10-formyl-THF-glu(5) + glutamate | extracellular | 3.4.19.9 | GGH | - Closed in the default model.
MAR07920 | 10-formyl-THF-glu(5) + 4 H2O => 10-formyl-THF + 4 glutamate | extracellular | 3.4.19.9 | GGH | - Closed in the default model.
MAR07925 | 10-formyl-THF-glu(7) + H2O => 10-formyl-THF-glu(6) + glutamate | lysosome | 3.4.19.9 | GGH | - Closed in the default model.
MAR07919 | 10-formyl-THF-glu(6) + H2O => 10-formyl-THF-glu(5) + glutamate | lysosome | 3.4.19.9 | GGH | - Closed in the default model.
MAR07916 | 10-formyl-THF-glu(5) + 4 H2O => 10-formyl-THF + 4 glutamate | lysosome | 3.4.19.9 | GGH | - Closed in the default model.
MAR08139 | H2O + heptaglutamyl-folate(DHF) => glutamate + hexaglutamyl-folate(DHF) | extracellular | 3.4.19.9 | GGH | -
MAR08135 | H2O + hexaglutamyl-folate(DHF) => glutamate + pentaglutamyl-folate(DHF) | extracellular | 3.4.19.9 | GGH | -
MAR08129 | 4 H2O + pentaglutamyl-folate(DHF) => dihydrofolate + 4 glutamate | extracellular | 3.4.19.9 | GGH | -
MAR08140 | H2O + heptaglutamyl-folate(DHF) => glutamate + hexaglutamyl-folate(DHF) | lysosome | 3.4.19.9 | GGH | - Closed in the default model.
MAR08136 | H2O + hexaglutamyl-folate(DHF) => glutamate + pentaglutamyl-folate(DHF) | lysosome | 3.4.19.9 | GGH | - Closed in the default model.
MAR08130 | 4 H2O + pentaglutamyl-folate(DHF) => dihydrofolate + 4 glutamate | lysosome | 3.4.19.9 | GGH | - Closed in the default model.
MAR08141 | H2O + heptaglutamyl-folate(THF) => glutamate + hexaglutamyl-folate(THF) | extracellular | 3.4.19.9 | GGH | - Closed in the default model.
MAR08137 | H2O + hexaglutamyl-folate(THF) => glutamate + pentaglutamyl-folate(THF) | extracellular | 3.4.19.9 | GGH | - Closed in the default model.
MAR08132 | 4 H2O + pentaglutamyl-folate(THF) => 4 glutamate + THF | extracellular | 3.4.19.9 | GGH | - Closed in the default model.
MAR08142 | H2O + heptaglutamyl-folate(THF) => glutamate + hexaglutamyl-folate(THF) | lysosome | 3.4.19.9 | GGH | - Closed in the default model.
MAR08138 | H2O + hexaglutamyl-folate(THF) => glutamate + pentaglutamyl-folate(THF) | lysosome | 3.4.19.9 | GGH | - Closed in the default model.
MAR08133 | 4 H2O + pentaglutamyl-folate(THF) => 4 glutamate + THF | lysosome | 3.4.19.9 | GGH | - Closed in the default model.
MAR08143 | 5-formyl-THF + ATP => 5,10-methenyl-THF + ADP + Pi | cytosol | 6.3.3.2 | MTHFS | -
MAR08758 | formate + NAD+ => CO2 + NADH | cytosol | 1.5.1.6 | ALDH1L2 or ALDH1L1 | - Closed in the default model.